A KEGG organism pathway
Organism: Rhizobium sp. N1341 (Prokaryotes > Bacteria > Alphaproteobacteria > Rhizobium)
Genes are placed on KEGG's reference pathway by orthology. The organism may not use every step.

Genes:
AMJ98_CH03688: 5-formyltetrahydrofolate cyclo-ligase protein [K01934; EC 6.3.3.2]
folA (AMJ98_CH02962): dihydrofolate reductase [K00287; EC 1.5.1.3]
glyA (AMJ98_CH01550): serine hydroxymethyltransferase [K00600; EC 2.1.2.1]
thyA (AMJ98_CH02963): thymidylate synthase [K00560; EC 2.1.1.45]
metH (AMJ98_CH03072): B12-dependent methionine synthase [K00548; EC 2.1.1.13]

Name of this pathway: Folate transport and metabolism - Rhizobium sp. N1341
KEGG pathway rhn04981
Class: Organismal Systems > Digestive system
